Arginine and proline metabolism in Thioalkalivibrio nitratireducens DSM 14787
Subsystem of KBase model GCF_000321415.2, a genome-scale metabolic model of Thioalkalivibrio nitratireducens DSM 14787. It holds 18 reactions and 14 genes.
The model file names no subsystems; reactions are grouped by the subsystem or pathway that their identifiers have in BiGG, VMH, KEGG or MetaCyc, so a group may be only a fragment of its pathway.

1. N2-Acetyl-L-ornithine:2-oxoglutarate aminotransferase (rxn01637_c0), EC 2.6.1.11
   2-Oxoglutarate + N-Acetylornithine ⇌ L-Glutamate + 2-Acetamido-5-oxopentanoate  (cytosol)
   Genes: TVNIR_RS05970

2. ATP:L-glutamate 5-phosphotransferase (rxn00179_c0), EC 2.7.2.11
   ATP + L-Glutamate ⇌ ADP + L-Glutamyl 5-phosphate  (cytosol)
   Genes: TVNIR_RS00770

3. L-glutamate-5-semialdehyde:NADP+ 5-oxidoreductase (phosphorylating) (rxn02373_c0), EC 1.2.1.41
   NADPH + H+ + L-Glutamyl 5-phosphate → NADP + Phosphate + L-Glutamate5-semialdehyde  (cytosol)
   Genes: TVNIR_RS11875

4. L-glutamate 5-semialdehyde dehydratase (spontaneous) (rxn02374_c0)
   L-Glutamate5-semialdehyde → H2O + H+ + 1-Pyrroline-5-carboxylate  (cytosol)

5. L-Proline:NADP+ 5-oxidoreductase (rxn00931_c0), EC 1.5.1.2
   NADP + L-Proline ⇌ NADPH + 2 H+ + 1-Pyrroline-5-carboxylate  (cytosol)
   Genes: TVNIR_RS01385

6. L-Proline:NAD+ 5-oxidoreductase (rxn00929_c0), EC 1.5.1.2
   NAD + L-Proline ⇌ NADH + 2 H+ + 1-Pyrroline-5-carboxylate  (cytosol)
   Genes: TVNIR_RS01385

7. Acetyl-CoA:L-glutamate N-acetyltransferase (rxn00192_c0), EC 2.3.1.1
   Acetyl-CoA + L-Glutamate → CoA + H+ + N-Acetyl-L-glutamate  (cytosol)
   Genes: TVNIR_RS12255 and TVNIR_RS02070

8. N2-Acetyl-L-ornithine:L-glutamate N-acetyltransferase (rxn01636_c0), EC 2.3.1.35
   L-Glutamate + N-Acetylornithine ⇌ Ornithine + N-Acetyl-L-glutamate  (cytosol)
   Genes: TVNIR_RS12255

9. N2-Acetyl-L-ornithine amidohydrolase (rxn00469_c0), EC 3.5.1.14, 3.5.1.16
   H2O + N-Acetylornithine ⇌ Acetate + Ornithine  (cytosol)
   Genes: TVNIR_RS09465

10. Carbamoyl-phosphate:L-ornithine carbamoyltransferase (rxn01019_c0), EC 2.1.3.3
   Ornithine + Carbamoylphosphate → Phosphate + H+ + Citrulline  (cytosol)
   Genes: TVNIR_RS05965

11. L-ornithine carboxy-lyase (putrescine-forming) (rxn00470_c0), EC 4.1.1.17
   Ornithine + H+ → CO2 + Putrescine  (cytosol)

12. ATP:N-acetyl-L-glutamate 5-phosphotransferase (rxn01917_c0), EC 2.7.2.8
   ATP + N-Acetyl-L-glutamate ⇌ ADP + n-acetylglutamyl-phosphate  (cytosol)
   Genes: TVNIR_RS01820

13. N-acetyl-L-glutamate-5-semialdehyde:NADP+ 5-oxidoreductase (phosphrylating) (rxn02465_c0), EC 1.2.1.38
   NADPH + H+ + n-acetylglutamyl-phosphate → NADP + Phosphate + 2-Acetamido-5-oxopentanoate  (cytosol)
   Genes: TVNIR_RS16330

14. N-succinyl-L-glutamate amidohydrolase (rxn00291_c0), EC 3.5.1.96
   H2O + N-Succinyl-L-glutamate ⇌ L-Glutamate + Succinate  (cytosol)
   Genes: TVNIR_RS04135

15. L-arginine carboxy-lyase (agmatine-forming) (rxn00405_c0), EC 4.1.1.19
   L-Arginine + H+ → CO2 + Agmatine  (cytosol)
   Genes: TVNIR_RS01775

16. Agmatine iminohydrolase (rxn01029_c0), EC 3.5.3.12
   H2O + Agmatine → NH3 + N-Carbamoylputrescine  (cytosol)
   Genes: TVNIR_RS08560

17. 4-Aminobutyraldehyde:NAD+ oxidoreductase (rxn01459_c0), EC 1.2.1.3
   H2O + NADP + 4-Aminobutanal → NADPH + 2 H+ + GABA  (cytosol)
   Genes: TVNIR_RS04670

18. 4-aminobutanal:NAD+ 1-oxidoreductase (rxn01851_c0), EC 1.2.1.-, 1.2.1.19, 1.2.1.3
   H2O + NAD + 4-Aminobutanal → NADH + 2 H+ + GABA  (cytosol)
   Genes: TVNIR_RS04670